blankName (kaist-sbml/BtaSBML2964): Pool reactions (part 2 of 2)
Organism: Homo sapiens
49 reactions and 18 genes.

33. MAR00558
   0.0005 1-acylglycerol-3P-10,13,16,19-doco + 0.0005 1-acylglycerol-3P-10,13,16-docosa + 0.0005 1-acylglycerol-3P-10-heptade + 0.0005 1-acylglycerol-3P-11,14,17-eico + 0.0005 1-acylglycerol-3P-11,14-eicosa + 0.0005 1-acylglycerol-3P-11-docose + 0.0005 1-acylglycerol-3P-11-eico + 0.0005 1-acylglycerol-3P-12,15,18,21-tetra + 0.0005 1-acylglycerol-3P-13,16,19-doco + 0.0005 1-acylglycerol-3P-13,16-docosa + 0.0005 1-acylglycerol-3P-13-docose + 0.0005 1-acylglycerol-3P-13-eicose + 0.0005 1-acylglycerol-3P-13-octade + 0.0005 1-acylglycerol-3P-15-tetra + 0.0931 1-acylglycerol-3P-4,7,10,13,16,19-doco + 0.0055 1-acylglycerol-3P-4,7,10,13,16-docosa + 0.0286 1-acylglycerol-3P-5,8,11,14,17-eico + 0.0005 1-acylglycerol-3P-5,8,11-eico + 0.0005 1-acylglycerol-3P-5-tetrade + 0.0005 1-acylglycerol-3P-6,9,12,15,18,21-tetra + 0.0005 1-acylglycerol-3P-6,9,12,15,18-tetraco + 0.0025 1-acylglycerol-3P-6,9,12,15-octa + 0.0005 1-acylglycerol-3P-6,9-octa + 0.0329 1-acylglycerol-3P-7,10,13,16,19-docosa + 0.0043 1-acylglycerol-3P-7,10,13,16-docosa + 0.0058 1-acylglycerol-3P-7-hexade + 0.0005 1-acylglycerol-3P-7-octade + 0.0005 1-acylglycerol-3P-7-tetrade + 0.0174 1-acylglycerol-3P-8,11,14,17-eico + 0.0005 1-acylglycerol-3P-8,11-eico + 0.0005 1-acylglycerol-3P-9,12,15,18,21-tetra + 0.0005 1-acylglycerol-3P-9,12,15,18-tetraco + 0.0005 1-acylglycerol-3P-9-eicose + 0.0005 1-acylglycerol-3P-9-heptade + 0.0005 1-acylglycerol-3P-9-octade + 0.0005 1-acylglycerol-3P-9-tetrade + 0.2005 1-acylglycerol-3P-arach + 0.0131 1-acylglycerol-3P-cis-vac + 0.0089 1-acylglycerol-3P-dihomo-gamma + 0.0005 1-acylglycerol-3P-docosa + 0.0005 1-acylglycerol-3P-eico + 0.0011 1-acylglycerol-3P-gamma-lin + 0.0005 1-acylglycerol-3P-heneico + 0.0005 1-acylglycerol-3P-heptade + 0.0005 1-acylglycerol-3P-hexacosa + 0.0005 1-acylglycerol-3P-hexecose + 0.0005 1-acylglycerol-3P-laur + 0.0177 1-acylglycerol-3P-lin + 0.0035 1-acylglycerol-3P-linolen + 0.0055 1-acylglycerol-3P-myrist + 0.0005 1-acylglycerol-3P-nanode + 0.0323 1-acylglycerol-3P-ol + 0.0337 1-acylglycerol-3P-palm + 0.0005 1-acylglycerol-3P-palmn + 0.0005 1-acylglycerol-3P-pentade + 0.4731 1-acylglycerol-3P-stea + 0.0005 1-acylglycerol-3P-tetraco + 0.0005 1-acylglycerol-3P-trico + 0.0005 1-acylglycerol-3P-tridec -> 1-acylglycerol-3P-LD-PS pool (liver tissue)  (cytosol)
   Evidence: PMID 16137926

34. MAR00559
   0.0005 1-acylglycerol-3P-10,13,16,19-doco + 0.0005 1-acylglycerol-3P-10,13,16-docosa + 0.0005 1-acylglycerol-3P-10-heptade + 0.0005 1-acylglycerol-3P-11,14,17-eico + 0.0005 1-acylglycerol-3P-11,14-eicosa + 0.0005 1-acylglycerol-3P-11-docose + 0.0005 1-acylglycerol-3P-11-eico + 0.0005 1-acylglycerol-3P-12,15,18,21-tetra + 0.0005 1-acylglycerol-3P-13,16,19-doco + 0.0005 1-acylglycerol-3P-13,16-docosa + 0.0005 1-acylglycerol-3P-13-docose + 0.0005 1-acylglycerol-3P-13-eicose + 0.0005 1-acylglycerol-3P-13-octade + 0.0005 1-acylglycerol-3P-15-tetra + 0.0269 1-acylglycerol-3P-4,7,10,13,16,19-doco + 0.0124 1-acylglycerol-3P-4,7,10,13,16-docosa + 0.0043 1-acylglycerol-3P-5,8,11,14,17-eico + 0.0005 1-acylglycerol-3P-5,8,11-eico + 0.0005 1-acylglycerol-3P-5-tetrade + 0.0005 1-acylglycerol-3P-6,9,12,15,18,21-tetra + 0.0005 1-acylglycerol-3P-6,9,12,15,18-tetraco + 0.0027 1-acylglycerol-3P-6,9,12,15-octa + 0.0005 1-acylglycerol-3P-6,9-octa + 0.0101 1-acylglycerol-3P-7,10,13,16,19-docosa + 0.0031 1-acylglycerol-3P-7,10,13,16-docosa + 0.0053 1-acylglycerol-3P-7-hexade + 0.0005 1-acylglycerol-3P-7-octade + 0.0005 1-acylglycerol-3P-7-tetrade + 0.0179 1-acylglycerol-3P-8,11,14,17-eico + 0.0005 1-acylglycerol-3P-8,11-eico + 0.0005 1-acylglycerol-3P-9,12,15,18,21-tetra + 0.0005 1-acylglycerol-3P-9,12,15,18-tetraco + 0.0005 1-acylglycerol-3P-9-eicose + 0.0005 1-acylglycerol-3P-9-heptade + 0.0005 1-acylglycerol-3P-9-octade + 0.0005 1-acylglycerol-3P-9-tetrade + 0.2118 1-acylglycerol-3P-arach + 0.0266 1-acylglycerol-3P-cis-vac + 0.0228 1-acylglycerol-3P-dihomo-gamma + 0.0005 1-acylglycerol-3P-docosa + 0.0005 1-acylglycerol-3P-eico + 0.0012 1-acylglycerol-3P-gamma-lin + 0.0005 1-acylglycerol-3P-heneico + 0.0005 1-acylglycerol-3P-heptade + 0.0005 1-acylglycerol-3P-hexacosa + 0.0005 1-acylglycerol-3P-hexecose + 0.0005 1-acylglycerol-3P-laur + 0.0678 1-acylglycerol-3P-lin + 0.0019 1-acylglycerol-3P-linolen + 0.0056 1-acylglycerol-3P-myrist + 0.0005 1-acylglycerol-3P-nanode + 0.136 1-acylglycerol-3P-ol + 0.0678 1-acylglycerol-3P-palm + 0.0005 1-acylglycerol-3P-palmn + 0.0005 1-acylglycerol-3P-pentade + 0.3553 1-acylglycerol-3P-stea + 0.0005 1-acylglycerol-3P-tetraco + 0.0005 1-acylglycerol-3P-trico + 0.0005 1-acylglycerol-3P-tridec -> 1-acylglycerol-3P-LD-PI pool (liver tissue)  (cytosol)
   Evidence: PMID 16137927

35. MAR00560
   0.002 1-acylglycerol-3P-10,13,16,19-doco + 0.002 1-acylglycerol-3P-10,13,16-docosa + 0.002 1-acylglycerol-3P-10-heptade + 0.002 1-acylglycerol-3P-11,14,17-eico + 0.002 1-acylglycerol-3P-11,14-eicosa + 0.002 1-acylglycerol-3P-11-docose + 0.002 1-acylglycerol-3P-11-eico + 0.002 1-acylglycerol-3P-12,15,18,21-tetra + 0.002 1-acylglycerol-3P-13,16,19-doco + 0.002 1-acylglycerol-3P-13,16-docosa + 0.002 1-acylglycerol-3P-13-docose + 0.002 1-acylglycerol-3P-13-eicose + 0.002 1-acylglycerol-3P-13-octade + 0.002 1-acylglycerol-3P-15-tetra + 0.003 1-acylglycerol-3P-4,7,10,13,16,19-doco + 0.002 1-acylglycerol-3P-4,7,10,13,16-docosa + 0.0068 1-acylglycerol-3P-5,8,11,14,17-eico + 0.002 1-acylglycerol-3P-5,8,11-eico + 0.002 1-acylglycerol-3P-5-tetrade + 0.002 1-acylglycerol-3P-6,9,12,15,18,21-tetra + 0.002 1-acylglycerol-3P-6,9,12,15,18-tetraco + 0.002 1-acylglycerol-3P-6,9,12,15-octa + 0.002 1-acylglycerol-3P-6,9-octa + 0.002 1-acylglycerol-3P-7,10,13,16,19-docosa + 0.002 1-acylglycerol-3P-7,10,13,16-docosa + 0.0358 1-acylglycerol-3P-7-hexade + 0.002 1-acylglycerol-3P-7-octade + 0.002 1-acylglycerol-3P-7-tetrade + 0.002 1-acylglycerol-3P-8,11,14,17-eico + 0.002 1-acylglycerol-3P-8,11-eico + 0.002 1-acylglycerol-3P-9,12,15,18,21-tetra + 0.002 1-acylglycerol-3P-9,12,15,18-tetraco + 0.002 1-acylglycerol-3P-9-eicose + 0.002 1-acylglycerol-3P-9-heptade + 0.002 1-acylglycerol-3P-9-octade + 0.002 1-acylglycerol-3P-9-tetrade + 0.0136 1-acylglycerol-3P-arach + 0.0453 1-acylglycerol-3P-cis-vac + 0.002 1-acylglycerol-3P-dihomo-gamma + 0.002 1-acylglycerol-3P-docosa + 0.002 1-acylglycerol-3P-eico + 0.002 1-acylglycerol-3P-gamma-lin + 0.002 1-acylglycerol-3P-heneico + 0.002 1-acylglycerol-3P-heptade + 0.002 1-acylglycerol-3P-hexacosa + 0.002 1-acylglycerol-3P-hexecose + 0.002 1-acylglycerol-3P-laur + 0.025 1-acylglycerol-3P-lin + 0.0075 1-acylglycerol-3P-linolen + 0.011 1-acylglycerol-3P-myrist + 0.002 1-acylglycerol-3P-nanode + 0.061 1-acylglycerol-3P-ol + 0.557 1-acylglycerol-3P-palm + 0.002 1-acylglycerol-3P-palmn + 0.002 1-acylglycerol-3P-pentade + 0.138 1-acylglycerol-3P-stea + 0.002 1-acylglycerol-3P-tetraco + 0.002 1-acylglycerol-3P-trico + 0.002 1-acylglycerol-3P-tridec -> 1-acylglycerol-3P-LD-SM pool (liver tissue)  (cytosol)
   Evidence: PMID 16137928

36. MAR00561
   0.0001 1-acylglycerol-3P-10,13,16,19-doco + 0.0001 1-acylglycerol-3P-10,13,16-docosa + 0.0001 1-acylglycerol-3P-10-heptade + 0.0001 1-acylglycerol-3P-11,14,17-eico + 0.0001 1-acylglycerol-3P-11,14-eicosa + 0.0001 1-acylglycerol-3P-11-docose + 0.0001 1-acylglycerol-3P-11-eico + 0.0001 1-acylglycerol-3P-12,15,18,21-tetra + 0.0001 1-acylglycerol-3P-13,16,19-doco + 0.0001 1-acylglycerol-3P-13,16-docosa + 0.0001 1-acylglycerol-3P-13-docose + 0.0001 1-acylglycerol-3P-13-eicose + 0.0001 1-acylglycerol-3P-13-octade + 0.0001 1-acylglycerol-3P-15-tetra + 0.0081 1-acylglycerol-3P-4,7,10,13,16,19-doco + 0.0016 1-acylglycerol-3P-4,7,10,13,16-docosa + 0.0003 1-acylglycerol-3P-5,8,11,14,17-eico + 0.0001 1-acylglycerol-3P-5,8,11-eico + 0.0001 1-acylglycerol-3P-5-tetrade + 0.0001 1-acylglycerol-3P-6,9,12,15,18,21-tetra + 0.0001 1-acylglycerol-3P-6,9,12,15,18-tetraco + 0.0025 1-acylglycerol-3P-6,9,12,15-octa + 0.0001 1-acylglycerol-3P-6,9-octa + 0.0018 1-acylglycerol-3P-7,10,13,16,19-docosa + 0.0032 1-acylglycerol-3P-7,10,13,16-docosa + 0.0229 1-acylglycerol-3P-7-hexade + 0.0001 1-acylglycerol-3P-7-octade + 0.0001 1-acylglycerol-3P-7-tetrade + 0.0001 1-acylglycerol-3P-8,11,14,17-eico + 0.0001 1-acylglycerol-3P-8,11-eico + 0.0001 1-acylglycerol-3P-9,12,15,18,21-tetra + 0.0001 1-acylglycerol-3P-9,12,15,18-tetraco + 0.0001 1-acylglycerol-3P-9-eicose + 0.0001 1-acylglycerol-3P-9-heptade + 0.0001 1-acylglycerol-3P-9-octade + 0.0001 1-acylglycerol-3P-9-tetrade + 0.0521 1-acylglycerol-3P-arach + 0.0217 1-acylglycerol-3P-cis-vac + 0.0023 1-acylglycerol-3P-dihomo-gamma + 0.0001 1-acylglycerol-3P-docosa + 0.0001 1-acylglycerol-3P-eico + 0.003 1-acylglycerol-3P-gamma-lin + 0.0001 1-acylglycerol-3P-heneico + 0.0001 1-acylglycerol-3P-heptade + 0.0001 1-acylglycerol-3P-hexacosa + 0.0001 1-acylglycerol-3P-hexecose + 0.0001 1-acylglycerol-3P-laur + 0.281 1-acylglycerol-3P-lin + 0.0119 1-acylglycerol-3P-linolen + 0.0024 1-acylglycerol-3P-myrist + 0.0001 1-acylglycerol-3P-nanode + 0.4226 1-acylglycerol-3P-ol + 0.12 1-acylglycerol-3P-palm + 0.0001 1-acylglycerol-3P-palmn + 0.0001 1-acylglycerol-3P-pentade + 0.0384 1-acylglycerol-3P-stea + 0.0001 1-acylglycerol-3P-tetraco + 0.0001 1-acylglycerol-3P-trico + 0.0001 1-acylglycerol-3P-tridec -> 1-acylglycerol-3P-bile-PC pool  (cytosol)
   Evidence: PMID 3111757

37. acyl-CoA pool formation and breakdown (MAR10036)
   acyl-CoA pool <-> 0.0004 (10Z)-heptadecenoyl-CoA + 0.0004 (11Z)-docosenoyl-CoA + 0.0004 (11Z)-eicosenoyl-CoA + 0.0004 (11Z,14Z)-eicosadienoyl-CoA + 0.0004 (11Z,14Z,17Z)-eicosatrienoyl-CoA + 0.0004 (13Z)-docosenoyl-CoA + 0.0004 (13Z)-eicosenoyl-CoA + 0.0004 (13Z)-octadecenoyl-CoA + 0.0004 (13Z,16Z)-docosadienoyl-CoA + 0.0004 (15Z)-tetracosenoyl-CoA + 0.0038 (4Z,7Z,10Z,13Z,16Z)-docosapentaenoyl-CoA + 0.0278 (4Z,7Z,10Z,13Z,16Z,19Z)-docosahexaenoyl-CoA + 0.0004 (5Z,8Z,11Z)-eicosatrienoyl-CoA + 0.0116 (5Z,8Z,11Z,14Z,17Z)-eicosapentaenoyl-CoA + 0.0004 (6Z,9Z)-octadecadienoyl-CoA + 0.0025 (6Z,9Z,12Z,15Z)-octadecatetraenoyl-CoA + 0.0004 (6Z,9Z,12Z,15Z,18Z)-tetracosapentaenoyl-CoA + 0.0004 (6Z,9Z,12Z,15Z,18Z,21Z)-tetracosahexaenoyl-CoA + 0.0004 (7Z)-octadecenoyl-CoA + 0.0004 (7Z)-tetradecenoyl-CoA + 0.0014 (7Z,10Z,13Z,16Z)-docosatetraenoyl-CoA + 0.0059 (7Z,10Z,13Z,16Z,19Z)-docosapentaenoyl-CoA + 0.0004 (8Z,11Z)-eicosadienoyl-CoA + 0.0115 (8Z,11Z,14Z,17Z)-eicosatetraenoyl-CoA + 0.0004 (9E)-octadecenoyl-CoA + 0.0004 (9E)-tetradecenoyl-CoA + 0.0004 (9Z,12Z,15Z,18Z)-tetracosatetraenoyl-CoA + 0.0004 (9Z,12Z,15Z,18Z,21Z)-tetracosapentaenoyl-CoA + 0.0004 10,13,16,19-docosatetraenoyl-CoA + 0.0004 10,13,16-docosatrienoyl-CoA + 0.0004 12,15,18,21-tetracosatetraenoyl-CoA + 0.0004 13,16,19-docosatrienoyl-CoA + 0.0004 5-tetradecenoyl-CoA + 0.0004 7-hexadecenoyl-CoA + 0.0004 9-eicosenoyl-CoA + 0.0004 9-heptadecenoyl-CoA + 0.1083 arachidonyl-CoA + 0.025 cis-vaccenoyl-CoA + 0.0215 dihomo-gamma-linolenoyl-CoA + 0.0004 docosanoyl-CoA + 0.0004 eicosanoyl-CoA + 0.0029 gamma-linolenoyl-CoA + 0.0004 heneicosanoyl-CoA + 0.0004 heptadecanoyl-CoA + 0.0004 hexacosanoyl-CoA + 0.0004 hexacosenoyl-CoA + 0.0004 lauroyl-CoA + 0.0084 linolenoyl-CoA + 0.1915 linoleoyl-CoA + 0.0133 myristoyl-CoA + 0.0004 nonadecanoyl-CoA + 0.1545 oleoyl-CoA + 0.0219 palmitoleoyl-CoA + 0.222 palmitoyl-CoA + 0.0004 pentadecanoyl-CoA + 0.1498 stearoyl-CoA + 0.0004 tetracosanoyl-CoA + 0.0004 tricosanoyl-CoA + 0.0004 tridecanoyl-CoA  (cytosol)

38. MAR00545
   0.0001 (10Z)-heptadecenoyl-CoA + 0.0001 (11Z)-docosenoyl-CoA + 0.0001 (11Z)-eicosenoyl-CoA + 0.0001 (11Z,14Z)-eicosadienoyl-CoA + 0.0001 (11Z,14Z,17Z)-eicosatrienoyl-CoA + 0.0001 (13Z)-docosenoyl-CoA + 0.0001 (13Z)-eicosenoyl-CoA + 0.0001 (13Z)-octadecenoyl-CoA + 0.0001 (13Z,16Z)-docosadienoyl-CoA + 0.0001 (15Z)-tetracosenoyl-CoA + 0.0008 (4Z,7Z,10Z,13Z,16Z)-docosapentaenoyl-CoA + 0.0268 (4Z,7Z,10Z,13Z,16Z,19Z)-docosahexaenoyl-CoA + 0.0001 (5Z,8Z,11Z)-eicosatrienoyl-CoA + 0.0068 (5Z,8Z,11Z,14Z,17Z)-eicosapentaenoyl-CoA + 0.0001 (6Z,9Z)-octadecadienoyl-CoA + 0.0024 (6Z,9Z,12Z,15Z)-octadecatetraenoyl-CoA + 0.0001 (6Z,9Z,12Z,15Z,18Z)-tetracosapentaenoyl-CoA + 0.0001 (6Z,9Z,12Z,15Z,18Z,21Z)-tetracosahexaenoyl-CoA + 0.0001 (7Z)-octadecenoyl-CoA + 0.0001 (7Z)-tetradecenoyl-CoA + 0.0008 (7Z,10Z,13Z,16Z)-docosatetraenoyl-CoA + 0.0053 (7Z,10Z,13Z,16Z,19Z)-docosapentaenoyl-CoA + 0.0001 (8Z,11Z)-eicosadienoyl-CoA + 0.0001 (8Z,11Z,14Z,17Z)-eicosatetraenoyl-CoA + 0.0001 (9E)-octadecenoyl-CoA + 0.0001 (9E)-tetradecenoyl-CoA + 0.0001 (9Z,12Z,15Z,18Z)-tetracosatetraenoyl-CoA + 0.0001 (9Z,12Z,15Z,18Z,21Z)-tetracosapentaenoyl-CoA + 0.0001 10,13,16,19-docosatetraenoyl-CoA + 0.0001 10,13,16-docosatrienoyl-CoA + 0.0001 12,15,18,21-tetracosatetraenoyl-CoA + 0.0001 13,16,19-docosatrienoyl-CoA + 0.0001 5-tetradecenoyl-CoA + 0.0288 7-hexadecenoyl-CoA + 0.0001 9-eicosenoyl-CoA + 0.0001 9-heptadecenoyl-CoA + 0.0544 arachidonyl-CoA + 0.0241 cis-vaccenoyl-CoA + 0.0091 dihomo-gamma-linolenoyl-CoA + 0.0001 docosanoyl-CoA + 0.0001 eicosanoyl-CoA + 0.0048 gamma-linolenoyl-CoA + 0.0001 heneicosanoyl-CoA + 0.0001 heptadecanoyl-CoA + 0.0001 hexacosanoyl-CoA + 0.0001 hexacosenoyl-CoA + 0.0001 lauroyl-CoA + 0.0031 linolenoyl-CoA + 0.16 linoleoyl-CoA + 0.0174 myristoyl-CoA + 0.0001 nonadecanoyl-CoA + 0.2632 oleoyl-CoA + 0.0001 palmitoleoyl-CoA + 0.27 palmitoyl-CoA + 0.0001 pentadecanoyl-CoA + 0.118 stearoyl-CoA + 0.0001 tetracosanoyl-CoA + 0.0001 tricosanoyl-CoA + 0.0001 tridecanoyl-CoA -> acyl-CoA-CL pool (liver tissue)  (cytosol)
   Evidence: PMID 1550861

39. MAR00546
   0.0001 (10Z)-heptadecenoyl-CoA + 0.0001 (11Z)-docosenoyl-CoA + 0.0001 (11Z)-eicosenoyl-CoA + 0.0001 (11Z,14Z)-eicosadienoyl-CoA + 0.0001 (11Z,14Z,17Z)-eicosatrienoyl-CoA + 0.0001 (13Z)-docosenoyl-CoA + 0.0001 (13Z)-eicosenoyl-CoA + 0.0001 (13Z)-octadecenoyl-CoA + 0.0001 (13Z,16Z)-docosadienoyl-CoA + 0.0001 (15Z)-tetracosenoyl-CoA + 0.0016 (4Z,7Z,10Z,13Z,16Z)-docosapentaenoyl-CoA + 0.0081 (4Z,7Z,10Z,13Z,16Z,19Z)-docosahexaenoyl-CoA + 0.0001 (5Z,8Z,11Z)-eicosatrienoyl-CoA + 0.0003 (5Z,8Z,11Z,14Z,17Z)-eicosapentaenoyl-CoA + 0.0001 (6Z,9Z)-octadecadienoyl-CoA + 0.0025 (6Z,9Z,12Z,15Z)-octadecatetraenoyl-CoA + 0.0001 (6Z,9Z,12Z,15Z,18Z)-tetracosapentaenoyl-CoA + 0.0001 (6Z,9Z,12Z,15Z,18Z,21Z)-tetracosahexaenoyl-CoA + 0.0001 (7Z)-octadecenoyl-CoA + 0.0001 (7Z)-tetradecenoyl-CoA + 0.0032 (7Z,10Z,13Z,16Z)-docosatetraenoyl-CoA + 0.0018 (7Z,10Z,13Z,16Z,19Z)-docosapentaenoyl-CoA + 0.0001 (8Z,11Z)-eicosadienoyl-CoA + 0.0001 (8Z,11Z,14Z,17Z)-eicosatetraenoyl-CoA + 0.0001 (9E)-octadecenoyl-CoA + 0.0001 (9E)-tetradecenoyl-CoA + 0.0001 (9Z,12Z,15Z,18Z)-tetracosatetraenoyl-CoA + 0.0001 (9Z,12Z,15Z,18Z,21Z)-tetracosapentaenoyl-CoA + 0.0001 10,13,16,19-docosatetraenoyl-CoA + 0.0001 10,13,16-docosatrienoyl-CoA + 0.0001 12,15,18,21-tetracosatetraenoyl-CoA + 0.0001 13,16,19-docosatrienoyl-CoA + 0.0001 5-tetradecenoyl-CoA + 0.0229 7-hexadecenoyl-CoA + 0.0001 9-eicosenoyl-CoA + 0.0001 9-heptadecenoyl-CoA + 0.0521 arachidonyl-CoA + 0.0217 cis-vaccenoyl-CoA + 0.0023 dihomo-gamma-linolenoyl-CoA + 0.0001 docosanoyl-CoA + 0.0001 eicosanoyl-CoA + 0.003 gamma-linolenoyl-CoA + 0.0001 heneicosanoyl-CoA + 0.0001 heptadecanoyl-CoA + 0.0001 hexacosanoyl-CoA + 0.0001 hexacosenoyl-CoA + 0.0001 lauroyl-CoA + 0.0119 linolenoyl-CoA + 0.281 linoleoyl-CoA + 0.0024 myristoyl-CoA + 0.0001 nonadecanoyl-CoA + 0.4226 oleoyl-CoA + 0.0001 palmitoleoyl-CoA + 0.12 palmitoyl-CoA + 0.0001 pentadecanoyl-CoA + 0.0384 stearoyl-CoA + 0.0001 tetracosanoyl-CoA + 0.0001 tricosanoyl-CoA + 0.0001 tridecanoyl-CoA -> acyl-CoA-LD-TG2 pool (liver tissue)  (cytosol)
   Evidence: PMID 16137923

40. MAR00547
   0.0001 (10Z)-heptadecenoyl-CoA + 0.0001 (11Z)-docosenoyl-CoA + 0.0001 (11Z)-eicosenoyl-CoA + 0.0001 (11Z,14Z)-eicosadienoyl-CoA + 0.0001 (11Z,14Z,17Z)-eicosatrienoyl-CoA + 0.0001 (13Z)-docosenoyl-CoA + 0.0001 (13Z)-eicosenoyl-CoA + 0.0001 (13Z)-octadecenoyl-CoA + 0.0001 (13Z,16Z)-docosadienoyl-CoA + 0.0001 (15Z)-tetracosenoyl-CoA + 0.0011 (4Z,7Z,10Z,13Z,16Z)-docosapentaenoyl-CoA + 0.0221 (4Z,7Z,10Z,13Z,16Z,19Z)-docosahexaenoyl-CoA + 0.0001 (5Z,8Z,11Z)-eicosatrienoyl-CoA + 0.0035 (5Z,8Z,11Z,14Z,17Z)-eicosapentaenoyl-CoA + 0.0001 (6Z,9Z)-octadecadienoyl-CoA + 0.0026 (6Z,9Z,12Z,15Z)-octadecatetraenoyl-CoA + 0.0001 (6Z,9Z,12Z,15Z,18Z)-tetracosapentaenoyl-CoA + 0.0001 (6Z,9Z,12Z,15Z,18Z,21Z)-tetracosahexaenoyl-CoA + 0.0001 (7Z)-octadecenoyl-CoA + 0.0001 (7Z)-tetradecenoyl-CoA + 0.0022 (7Z,10Z,13Z,16Z)-docosatetraenoyl-CoA + 0.0038 (7Z,10Z,13Z,16Z,19Z)-docosapentaenoyl-CoA + 0.0001 (8Z,11Z)-eicosadienoyl-CoA + 0.0001 (8Z,11Z,14Z,17Z)-eicosatetraenoyl-CoA + 0.0001 (9E)-octadecenoyl-CoA + 0.0001 (9E)-tetradecenoyl-CoA + 0.0001 (9Z,12Z,15Z,18Z)-tetracosatetraenoyl-CoA + 0.0001 (9Z,12Z,15Z,18Z,21Z)-tetracosapentaenoyl-CoA + 0.0001 10,13,16,19-docosatetraenoyl-CoA + 0.0001 10,13,16-docosatrienoyl-CoA + 0.0001 12,15,18,21-tetracosatetraenoyl-CoA + 0.0001 13,16,19-docosatrienoyl-CoA + 0.0001 5-tetradecenoyl-CoA + 0.014 7-hexadecenoyl-CoA + 0.0001 9-eicosenoyl-CoA + 0.0001 9-heptadecenoyl-CoA + 0.0264 arachidonyl-CoA + 0.0194 cis-vaccenoyl-CoA + 0.0141 dihomo-gamma-linolenoyl-CoA + 0.0001 docosanoyl-CoA + 0.0001 eicosanoyl-CoA + 0.0081 gamma-linolenoyl-CoA + 0.0001 heneicosanoyl-CoA + 0.0001 heptadecanoyl-CoA + 0.0001 hexacosanoyl-CoA + 0.0001 hexacosenoyl-CoA + 0.0001 lauroyl-CoA + 0.0023 linolenoyl-CoA + 0.278 linoleoyl-CoA + 0.003 myristoyl-CoA + 0.0001 nonadecanoyl-CoA + 0.4519 oleoyl-CoA + 0.0001 palmitoleoyl-CoA + 0.0849 palmitoyl-CoA + 0.0001 pentadecanoyl-CoA + 0.0584 stearoyl-CoA + 0.0001 tetracosanoyl-CoA + 0.0001 tricosanoyl-CoA + 0.0001 tridecanoyl-CoA -> acyl-CoA-LD-TG3 pool (liver tissue)  (cytosol)
   Evidence: PMID 16137924

41. MAR00548
   0.0005 (10Z)-heptadecenoyl-CoA + 0.0005 (11Z)-docosenoyl-CoA + 0.0005 (11Z)-eicosenoyl-CoA + 0.0005 (11Z,14Z)-eicosadienoyl-CoA + 0.0005 (11Z,14Z,17Z)-eicosatrienoyl-CoA + 0.0005 (13Z)-docosenoyl-CoA + 0.0005 (13Z)-eicosenoyl-CoA + 0.0005 (13Z)-octadecenoyl-CoA + 0.0005 (13Z,16Z)-docosadienoyl-CoA + 0.0005 (15Z)-tetracosenoyl-CoA + 0.0039 (4Z,7Z,10Z,13Z,16Z)-docosapentaenoyl-CoA + 0.0252 (4Z,7Z,10Z,13Z,16Z,19Z)-docosahexaenoyl-CoA + 0.0005 (5Z,8Z,11Z)-eicosatrienoyl-CoA + 0.0109 (5Z,8Z,11Z,14Z,17Z)-eicosapentaenoyl-CoA + 0.0005 (6Z,9Z)-octadecadienoyl-CoA + 0.0026 (6Z,9Z,12Z,15Z)-octadecatetraenoyl-CoA + 0.0005 (6Z,9Z,12Z,15Z,18Z)-tetracosapentaenoyl-CoA + 0.0005 (6Z,9Z,12Z,15Z,18Z,21Z)-tetracosahexaenoyl-CoA + 0.0005 (7Z)-octadecenoyl-CoA + 0.0005 (7Z)-tetradecenoyl-CoA + 0.0011 (7Z,10Z,13Z,16Z)-docosatetraenoyl-CoA + 0.0056 (7Z,10Z,13Z,16Z,19Z)-docosapentaenoyl-CoA + 0.0005 (8Z,11Z)-eicosadienoyl-CoA + 0.0178 (8Z,11Z,14Z,17Z)-eicosatetraenoyl-CoA + 0.0005 (9E)-octadecenoyl-CoA + 0.0005 (9E)-tetradecenoyl-CoA + 0.0005 (9Z,12Z,15Z,18Z)-tetracosatetraenoyl-CoA + 0.0005 (9Z,12Z,15Z,18Z,21Z)-tetracosapentaenoyl-CoA + 0.0005 10,13,16,19-docosatetraenoyl-CoA + 0.0005 10,13,16-docosatrienoyl-CoA + 0.0005 12,15,18,21-tetracosatetraenoyl-CoA + 0.0005 13,16,19-docosatrienoyl-CoA + 0.0005 5-tetradecenoyl-CoA + 0.0105 7-hexadecenoyl-CoA + 0.0005 9-eicosenoyl-CoA + 0.0005 9-heptadecenoyl-CoA + 0.0709 arachidonyl-CoA + 0.0271 cis-vaccenoyl-CoA + 0.0228 dihomo-gamma-linolenoyl-CoA + 0.0005 docosanoyl-CoA + 0.0005 eicosanoyl-CoA + 0.0036 gamma-linolenoyl-CoA + 0.0005 heneicosanoyl-CoA + 0.0005 heptadecanoyl-CoA + 0.0005 hexacosanoyl-CoA + 0.0005 hexacosenoyl-CoA + 0.0005 lauroyl-CoA + 0.0047 linolenoyl-CoA + 0.2479 linoleoyl-CoA + 0.0054 myristoyl-CoA + 0.0005 nonadecanoyl-CoA + 0.1143 oleoyl-CoA + 0.0005 palmitoleoyl-CoA + 0.2781 palmitoyl-CoA + 0.0005 pentadecanoyl-CoA + 0.1271 stearoyl-CoA + 0.0005 tetracosanoyl-CoA + 0.0005 tricosanoyl-CoA + 0.0005 tridecanoyl-CoA -> acyl-CoA-LD-PC pool (liver tissue)  (cytosol)
   Evidence: PMID 16137925

42. MAR00549
   0.0005 (10Z)-heptadecenoyl-CoA + 0.0005 (11Z)-docosenoyl-CoA + 0.0005 (11Z)-eicosenoyl-CoA + 0.0005 (11Z,14Z)-eicosadienoyl-CoA + 0.0005 (11Z,14Z,17Z)-eicosatrienoyl-CoA + 0.0005 (13Z)-docosenoyl-CoA + 0.0005 (13Z)-eicosenoyl-CoA + 0.0005 (13Z)-octadecenoyl-CoA + 0.0005 (13Z,16Z)-docosadienoyl-CoA + 0.0005 (15Z)-tetracosenoyl-CoA + 0.0052 (4Z,7Z,10Z,13Z,16Z)-docosapentaenoyl-CoA + 0.0459 (4Z,7Z,10Z,13Z,16Z,19Z)-docosahexaenoyl-CoA + 0.0005 (5Z,8Z,11Z)-eicosatrienoyl-CoA + 0.0221 (5Z,8Z,11Z,14Z,17Z)-eicosapentaenoyl-CoA + 0.0005 (6Z,9Z)-octadecadienoyl-CoA + 0.0025 (6Z,9Z,12Z,15Z)-octadecatetraenoyl-CoA + 0.0005 (6Z,9Z,12Z,15Z,18Z)-tetracosapentaenoyl-CoA + 0.0005 (6Z,9Z,12Z,15Z,18Z,21Z)-tetracosahexaenoyl-CoA + 0.0005 (7Z)-octadecenoyl-CoA + 0.0005 (7Z)-tetradecenoyl-CoA + 0.0007 (7Z,10Z,13Z,16Z)-docosatetraenoyl-CoA + 0.0067 (7Z,10Z,13Z,16Z,19Z)-docosapentaenoyl-CoA + 0.0005 (8Z,11Z)-eicosadienoyl-CoA + 0.0163 (8Z,11Z,14Z,17Z)-eicosatetraenoyl-CoA + 0.0005 (9E)-octadecenoyl-CoA + 0.0005 (9E)-tetradecenoyl-CoA + 0.0005 (9Z,12Z,15Z,18Z)-tetracosatetraenoyl-CoA + 0.0005 (9Z,12Z,15Z,18Z,21Z)-tetracosapentaenoyl-CoA + 0.0005 10,13,16,19-docosatetraenoyl-CoA + 0.0005 10,13,16-docosatrienoyl-CoA + 0.0005 12,15,18,21-tetracosatetraenoyl-CoA + 0.0005 13,16,19-docosatrienoyl-CoA + 0.0005 5-tetradecenoyl-CoA + 0.0327 7-hexadecenoyl-CoA + 0.0005 9-eicosenoyl-CoA + 0.0005 9-heptadecenoyl-CoA + 0.2125 arachidonyl-CoA + 0.0285 cis-vaccenoyl-CoA + 0.0411 dihomo-gamma-linolenoyl-CoA + 0.0005 docosanoyl-CoA + 0.0005 eicosanoyl-CoA + 0.0011 gamma-linolenoyl-CoA + 0.0005 heneicosanoyl-CoA + 0.0005 heptadecanoyl-CoA + 0.0005 hexacosanoyl-CoA + 0.0005 hexacosenoyl-CoA + 0.0005 lauroyl-CoA + 0.0166 linolenoyl-CoA + 0.1312 linoleoyl-CoA + 0.0319 myristoyl-CoA + 0.0005 nonadecanoyl-CoA + 0.0619 oleoyl-CoA + 0.0005 palmitoleoyl-CoA + 0.1243 palmitoyl-CoA + 0.0005 pentadecanoyl-CoA + 0.1983 stearoyl-CoA + 0.0005 tetracosanoyl-CoA + 0.0005 tricosanoyl-CoA + 0.0005 tridecanoyl-CoA -> acyl-CoA-LD-PE pool (liver tissue)  (cytosol)
   Evidence: PMID 16137926

43. MAR00550
   0.0005 (10Z)-heptadecenoyl-CoA + 0.0005 (11Z)-docosenoyl-CoA + 0.0005 (11Z)-eicosenoyl-CoA + 0.0005 (11Z,14Z)-eicosadienoyl-CoA + 0.0005 (11Z,14Z,17Z)-eicosatrienoyl-CoA + 0.0005 (13Z)-docosenoyl-CoA + 0.0005 (13Z)-eicosenoyl-CoA + 0.0005 (13Z)-octadecenoyl-CoA + 0.0005 (13Z,16Z)-docosadienoyl-CoA + 0.0005 (15Z)-tetracosenoyl-CoA + 0.0055 (4Z,7Z,10Z,13Z,16Z)-docosapentaenoyl-CoA + 0.0931 (4Z,7Z,10Z,13Z,16Z,19Z)-docosahexaenoyl-CoA + 0.0005 (5Z,8Z,11Z)-eicosatrienoyl-CoA + 0.0286 (5Z,8Z,11Z,14Z,17Z)-eicosapentaenoyl-CoA + 0.0005 (6Z,9Z)-octadecadienoyl-CoA + 0.0025 (6Z,9Z,12Z,15Z)-octadecatetraenoyl-CoA + 0.0005 (6Z,9Z,12Z,15Z,18Z)-tetracosapentaenoyl-CoA + 0.0005 (6Z,9Z,12Z,15Z,18Z,21Z)-tetracosahexaenoyl-CoA + 0.0005 (7Z)-octadecenoyl-CoA + 0.0005 (7Z)-tetradecenoyl-CoA + 0.0043 (7Z,10Z,13Z,16Z)-docosatetraenoyl-CoA + 0.0329 (7Z,10Z,13Z,16Z,19Z)-docosapentaenoyl-CoA + 0.0005 (8Z,11Z)-eicosadienoyl-CoA + 0.0174 (8Z,11Z,14Z,17Z)-eicosatetraenoyl-CoA + 0.0005 (9E)-octadecenoyl-CoA + 0.0005 (9E)-tetradecenoyl-CoA + 0.0005 (9Z,12Z,15Z,18Z)-tetracosatetraenoyl-CoA + 0.0005 (9Z,12Z,15Z,18Z,21Z)-tetracosapentaenoyl-CoA + 0.0005 10,13,16,19-docosatetraenoyl-CoA + 0.0005 10,13,16-docosatrienoyl-CoA + 0.0005 12,15,18,21-tetracosatetraenoyl-CoA + 0.0005 13,16,19-docosatrienoyl-CoA + 0.0005 5-tetradecenoyl-CoA + 0.0058 7-hexadecenoyl-CoA + 0.0005 9-eicosenoyl-CoA + 0.0005 9-heptadecenoyl-CoA + 0.2005 arachidonyl-CoA + 0.0131 cis-vaccenoyl-CoA + 0.0089 dihomo-gamma-linolenoyl-CoA + 0.0005 docosanoyl-CoA + 0.0005 eicosanoyl-CoA + 0.0011 gamma-linolenoyl-CoA + 0.0005 heneicosanoyl-CoA + 0.0005 heptadecanoyl-CoA + 0.0005 hexacosanoyl-CoA + 0.0005 hexacosenoyl-CoA + 0.0005 lauroyl-CoA + 0.0035 linolenoyl-CoA + 0.0177 linoleoyl-CoA + 0.0055 myristoyl-CoA + 0.0005 nonadecanoyl-CoA + 0.0323 oleoyl-CoA + 0.0005 palmitoleoyl-CoA + 0.0337 palmitoyl-CoA + 0.0005 pentadecanoyl-CoA + 0.4731 stearoyl-CoA + 0.0005 tetracosanoyl-CoA + 0.0005 tricosanoyl-CoA + 0.0005 tridecanoyl-CoA -> acyl-CoA-LD-PS pool (liver tissue)  (cytosol)
   Evidence: PMID 16137927

44. MAR00551
   0.0005 (10Z)-heptadecenoyl-CoA + 0.0005 (11Z)-docosenoyl-CoA + 0.0005 (11Z)-eicosenoyl-CoA + 0.0005 (11Z,14Z)-eicosadienoyl-CoA + 0.0005 (11Z,14Z,17Z)-eicosatrienoyl-CoA + 0.0005 (13Z)-docosenoyl-CoA + 0.0005 (13Z)-eicosenoyl-CoA + 0.0005 (13Z)-octadecenoyl-CoA + 0.0005 (13Z,16Z)-docosadienoyl-CoA + 0.0005 (15Z)-tetracosenoyl-CoA + 0.0124 (4Z,7Z,10Z,13Z,16Z)-docosapentaenoyl-CoA + 0.0269 (4Z,7Z,10Z,13Z,16Z,19Z)-docosahexaenoyl-CoA + 0.0005 (5Z,8Z,11Z)-eicosatrienoyl-CoA + 0.0043 (5Z,8Z,11Z,14Z,17Z)-eicosapentaenoyl-CoA + 0.0005 (6Z,9Z)-octadecadienoyl-CoA + 0.0027 (6Z,9Z,12Z,15Z)-octadecatetraenoyl-CoA + 0.0005 (6Z,9Z,12Z,15Z,18Z)-tetracosapentaenoyl-CoA + 0.0005 (6Z,9Z,12Z,15Z,18Z,21Z)-tetracosahexaenoyl-CoA + 0.0005 (7Z)-octadecenoyl-CoA + 0.0005 (7Z)-tetradecenoyl-CoA + 0.0031 (7Z,10Z,13Z,16Z)-docosatetraenoyl-CoA + 0.0101 (7Z,10Z,13Z,16Z,19Z)-docosapentaenoyl-CoA + 0.0005 (8Z,11Z)-eicosadienoyl-CoA + 0.0179 (8Z,11Z,14Z,17Z)-eicosatetraenoyl-CoA + 0.0005 (9E)-octadecenoyl-CoA + 0.0005 (9E)-tetradecenoyl-CoA + 0.0005 (9Z,12Z,15Z,18Z)-tetracosatetraenoyl-CoA + 0.0005 (9Z,12Z,15Z,18Z,21Z)-tetracosapentaenoyl-CoA + 0.0005 10,13,16,19-docosatetraenoyl-CoA + 0.0005 10,13,16-docosatrienoyl-CoA + 0.0005 12,15,18,21-tetracosatetraenoyl-CoA + 0.0005 13,16,19-docosatrienoyl-CoA + 0.0005 5-tetradecenoyl-CoA + 0.0053 7-hexadecenoyl-CoA + 0.0005 9-eicosenoyl-CoA + 0.0005 9-heptadecenoyl-CoA + 0.2118 arachidonyl-CoA + 0.0266 cis-vaccenoyl-CoA + 0.0228 dihomo-gamma-linolenoyl-CoA + 0.0005 docosanoyl-CoA + 0.0005 eicosanoyl-CoA + 0.0012 gamma-linolenoyl-CoA + 0.0005 heneicosanoyl-CoA + 0.0005 heptadecanoyl-CoA + 0.0005 hexacosanoyl-CoA + 0.0005 hexacosenoyl-CoA + 0.0005 lauroyl-CoA + 0.0019 linolenoyl-CoA + 0.0678 linoleoyl-CoA + 0.0056 myristoyl-CoA + 0.0005 nonadecanoyl-CoA + 0.136 oleoyl-CoA + 0.0005 palmitoleoyl-CoA + 0.0678 palmitoyl-CoA + 0.0005 pentadecanoyl-CoA + 0.3553 stearoyl-CoA + 0.0005 tetracosanoyl-CoA + 0.0005 tricosanoyl-CoA + 0.0005 tridecanoyl-CoA -> acyl-CoA-LD-PI pool (liver tissue)  (cytosol)
   Evidence: PMID 16137928

45. MAR00552
   0.002 (10Z)-heptadecenoyl-CoA + 0.002 (11Z)-docosenoyl-CoA + 0.002 (11Z)-eicosenoyl-CoA + 0.002 (11Z,14Z)-eicosadienoyl-CoA + 0.002 (11Z,14Z,17Z)-eicosatrienoyl-CoA + 0.002 (13Z)-docosenoyl-CoA + 0.002 (13Z)-eicosenoyl-CoA + 0.002 (13Z)-octadecenoyl-CoA + 0.002 (13Z,16Z)-docosadienoyl-CoA + 0.002 (15Z)-tetracosenoyl-CoA + 0.002 (4Z,7Z,10Z,13Z,16Z)-docosapentaenoyl-CoA + 0.003 (4Z,7Z,10Z,13Z,16Z,19Z)-docosahexaenoyl-CoA + 0.002 (5Z,8Z,11Z)-eicosatrienoyl-CoA + 0.0068 (5Z,8Z,11Z,14Z,17Z)-eicosapentaenoyl-CoA + 0.002 (6Z,9Z)-octadecadienoyl-CoA + 0.002 (6Z,9Z,12Z,15Z)-octadecatetraenoyl-CoA + 0.002 (6Z,9Z,12Z,15Z,18Z)-tetracosapentaenoyl-CoA + 0.002 (6Z,9Z,12Z,15Z,18Z,21Z)-tetracosahexaenoyl-CoA + 0.002 (7Z)-octadecenoyl-CoA + 0.002 (7Z)-tetradecenoyl-CoA + 0.002 (7Z,10Z,13Z,16Z)-docosatetraenoyl-CoA + 0.002 (7Z,10Z,13Z,16Z,19Z)-docosapentaenoyl-CoA + 0.002 (8Z,11Z)-eicosadienoyl-CoA + 0.002 (8Z,11Z,14Z,17Z)-eicosatetraenoyl-CoA + 0.002 (9E)-octadecenoyl-CoA + 0.002 (9E)-tetradecenoyl-CoA + 0.002 (9Z,12Z,15Z,18Z)-tetracosatetraenoyl-CoA + 0.002 (9Z,12Z,15Z,18Z,21Z)-tetracosapentaenoyl-CoA + 0.002 10,13,16,19-docosatetraenoyl-CoA + 0.002 10,13,16-docosatrienoyl-CoA + 0.002 12,15,18,21-tetracosatetraenoyl-CoA + 0.002 13,16,19-docosatrienoyl-CoA + 0.002 5-tetradecenoyl-CoA + 0.0358 7-hexadecenoyl-CoA + 0.002 9-eicosenoyl-CoA + 0.002 9-heptadecenoyl-CoA + 0.0136 arachidonyl-CoA + 0.0453 cis-vaccenoyl-CoA + 0.002 dihomo-gamma-linolenoyl-CoA + 0.002 docosanoyl-CoA + 0.002 eicosanoyl-CoA + 0.002 gamma-linolenoyl-CoA + 0.002 heneicosanoyl-CoA + 0.002 heptadecanoyl-CoA + 0.002 hexacosanoyl-CoA + 0.002 hexacosenoyl-CoA + 0.002 lauroyl-CoA + 0.0075 linolenoyl-CoA + 0.025 linoleoyl-CoA + 0.011 myristoyl-CoA + 0.002 nonadecanoyl-CoA + 0.061 oleoyl-CoA + 0.002 palmitoleoyl-CoA + 0.557 palmitoyl-CoA + 0.002 pentadecanoyl-CoA + 0.138 stearoyl-CoA + 0.002 tetracosanoyl-CoA + 0.002 tricosanoyl-CoA + 0.002 tridecanoyl-CoA -> acyl-CoA-LD-SM pool (liver tissue)  (cytosol)
   Evidence: PMID 16137929

46. MAR00553
   0.0001 (10Z)-heptadecenoyl-CoA + 0.0001 (11Z)-docosenoyl-CoA + 0.0001 (11Z)-eicosenoyl-CoA + 0.0001 (11Z,14Z)-eicosadienoyl-CoA + 0.0001 (11Z,14Z,17Z)-eicosatrienoyl-CoA + 0.0001 (13Z)-docosenoyl-CoA + 0.0001 (13Z)-eicosenoyl-CoA + 0.0001 (13Z)-octadecenoyl-CoA + 0.0001 (13Z,16Z)-docosadienoyl-CoA + 0.0001 (15Z)-tetracosenoyl-CoA + 0.0016 (4Z,7Z,10Z,13Z,16Z)-docosapentaenoyl-CoA + 0.0081 (4Z,7Z,10Z,13Z,16Z,19Z)-docosahexaenoyl-CoA + 0.0001 (5Z,8Z,11Z)-eicosatrienoyl-CoA + 0.0003 (5Z,8Z,11Z,14Z,17Z)-eicosapentaenoyl-CoA + 0.0001 (6Z,9Z)-octadecadienoyl-CoA + 0.0025 (6Z,9Z,12Z,15Z)-octadecatetraenoyl-CoA + 0.0001 (6Z,9Z,12Z,15Z,18Z)-tetracosapentaenoyl-CoA + 0.0001 (6Z,9Z,12Z,15Z,18Z,21Z)-tetracosahexaenoyl-CoA + 0.0001 (7Z)-octadecenoyl-CoA + 0.0001 (7Z)-tetradecenoyl-CoA + 0.0032 (7Z,10Z,13Z,16Z)-docosatetraenoyl-CoA + 0.0018 (7Z,10Z,13Z,16Z,19Z)-docosapentaenoyl-CoA + 0.0001 (8Z,11Z)-eicosadienoyl-CoA + 0.0001 (8Z,11Z,14Z,17Z)-eicosatetraenoyl-CoA + 0.0001 (9E)-octadecenoyl-CoA + 0.0001 (9E)-tetradecenoyl-CoA + 0.0001 (9Z,12Z,15Z,18Z)-tetracosatetraenoyl-CoA + 0.0001 (9Z,12Z,15Z,18Z,21Z)-tetracosapentaenoyl-CoA + 0.0001 10,13,16,19-docosatetraenoyl-CoA + 0.0001 10,13,16-docosatrienoyl-CoA + 0.0001 12,15,18,21-tetracosatetraenoyl-CoA + 0.0001 13,16,19-docosatrienoyl-CoA + 0.0001 5-tetradecenoyl-CoA + 0.0229 7-hexadecenoyl-CoA + 0.0001 9-eicosenoyl-CoA + 0.0001 9-heptadecenoyl-CoA + 0.0521 arachidonyl-CoA + 0.0217 cis-vaccenoyl-CoA + 0.0023 dihomo-gamma-linolenoyl-CoA + 0.0001 docosanoyl-CoA + 0.0001 eicosanoyl-CoA + 0.003 gamma-linolenoyl-CoA + 0.0001 heneicosanoyl-CoA + 0.0001 heptadecanoyl-CoA + 0.0001 hexacosanoyl-CoA + 0.0001 hexacosenoyl-CoA + 0.0001 lauroyl-CoA + 0.0119 linolenoyl-CoA + 0.281 linoleoyl-CoA + 0.0024 myristoyl-CoA + 0.0001 nonadecanoyl-CoA + 0.4226 oleoyl-CoA + 0.0001 palmitoleoyl-CoA + 0.12 palmitoyl-CoA + 0.0001 pentadecanoyl-CoA + 0.0384 stearoyl-CoA + 0.0001 tetracosanoyl-CoA + 0.0001 tricosanoyl-CoA + 0.0001 tridecanoyl-CoA -> acyl-CoA-bile-PC pool  (cytosol)
   Evidence: PMID 3111757

47. cholesterol-ester pool formation and breakdown (MAR10038)
   cholesterol-ester pool <-> 0.0004 cholesterol-ester-10,13,16,19-docosa + 0.0004 cholesterol-ester-10,13,16-docosa + 0.0004 cholesterol-ester-10-hepta + 0.0004 cholesterol-ester-11,14,17-eico + 0.0004 cholesterol-ester-11,14-eicosa + 0.0004 cholesterol-ester-11-docose + 0.0004 cholesterol-ester-11-eico + 0.0004 cholesterol-ester-12,15,18,21-tetracosa + 0.0004 cholesterol-ester-13,16,19-doco + 0.0004 cholesterol-ester-13,16-docosa + 0.0004 cholesterol-ester-13-docose + 0.0004 cholesterol-ester-13-eicose + 0.0004 cholesterol-ester-13-octade + 0.0004 cholesterol-ester-15-tetra + 0.0278 cholesterol-ester-4,7,10,13,16,19-doco + 0.0038 cholesterol-ester-4,7,10,13,16-docosa + 0.0116 cholesterol-ester-5,8,11,14,17-eico + 0.0004 cholesterol-ester-5,8,11-eico + 0.0004 cholesterol-ester-5-tetra + 0.0004 cholesterol-ester-6,9,12,15,18,21-tetra + 0.0004 cholesterol-ester-6,9,12,15,18-tetraco + 0.0025 cholesterol-ester-6,9,12,15-octa + 0.0004 cholesterol-ester-6,9-octa + 0.0059 cholesterol-ester-7,10,13,16,19-docosa + 0.0014 cholesterol-ester-7,10,13,16-docosa + 0.0004 cholesterol-ester-7-hexa + 0.0004 cholesterol-ester-7-octade + 0.0004 cholesterol-ester-7-tetrade + 0.0115 cholesterol-ester-8,11,14,17-eico + 0.0004 cholesterol-ester-8,11-eico + 0.0004 cholesterol-ester-9,12,15,18,21-tetra + 0.0004 cholesterol-ester-9,12,15,18-tetraco + 0.0004 cholesterol-ester-9-eicose + 0.0004 cholesterol-ester-9-heptade + 0.0004 cholesterol-ester-9-octa + 0.0004 cholesterol-ester-9-tetrade + 0.1083 cholesterol-ester-arach + 0.025 cholesterol-ester-cis-vac + 0.0215 cholesterol-ester-dihomo-gamma + 0.0004 cholesterol-ester-docosa + 0.0004 cholesterol-ester-eico + 0.0029 cholesterol-ester-gamma-lin + 0.0004 cholesterol-ester-heneico + 0.0004 cholesterol-ester-hepta + 0.0004 cholesterol-ester-hexacosa + 0.0004 cholesterol-ester-hexecose + 0.0004 cholesterol-ester-laur + 0.1915 cholesterol-ester-lin + 0.0084 cholesterol-ester-linolen + 0.0133 cholesterol-ester-myrist + 0.0004 cholesterol-ester-nanode + 0.1545 cholesterol-ester-ol + 0.222 cholesterol-ester-palm + 0.0219 cholesterol-ester-palmn + 0.0004 cholesterol-ester-penta + 0.1498 cholesterol-ester-stea + 0.0004 cholesterol-ester-tetraco + 0.0004 cholesterol-ester-trico + 0.0004 cholesterol-ester-tridec  (endoplasmic reticulum)

48. MAR00031
   0.19 1,2-diacylglycerol-LD-TAG pool + 0.0014 1-acyl-PE pool + 0.0024 1-radyl-2-acyl-sn-glycero-3-phosphocholine + 0.0006 2-lysolecithin pool + 0.005 cholesterol + 0.34 cholesterol-ester pool + 0.0008 O-1-alk-1-enyl-2-acyl-sn-glycero-3-phosphoethanolamine + 0.0092 PC-LD pool + 0.0034 PE-LD pool + 0.0016 PI pool + 0.0002 PS-LD pool + 0.0004 SM pool + 0.44 TAG-LD pool + 0.005 fatty acid pool -> lipid droplet  (cytosol)
   Genes: PLIN3 or FITM1 or PLIN2 or PLIN1 or PLIN4 or BSCL2 or CIDEA or FITM2

49. MAR00032
   lipid droplet -> 0.19 1,2-diacylglycerol-LD-TAG pool + 0.0014 1-acyl-PE pool + 0.0024 1-radyl-2-acyl-sn-glycero-3-phosphocholine + 0.0006 2-lysolecithin pool + 0.005 cholesterol + 0.34 cholesterol-ester pool + 0.0008 O-1-alk-1-enyl-2-acyl-sn-glycero-3-phosphoethanolamine + 0.0092 PC-LD pool + 0.0034 PE-LD pool + 0.0016 PI pool + 0.0002 PS-LD pool + 0.0004 SM pool + 0.44 TAG-LD pool + 0.005 fatty acid pool  (cytosol)
   Genes: PRKACA or PRKACB or FABP4 or PPP1CA or PPP1CC or PPP1CB